Murein Biosynthesis in Escherichia coli str. K-12 substr. MG1655
Subsystem of fumarateanerobicNO3 (SBRG/MetPath), a genome-scale metabolic model of Escherichia coli str. K-12 substr. MG1655. It holds 15 reactions and 10 genes.

reaction | equation | compartment | EC | gene rule | PMID
Murein polymerizing transglycosylase | 2 Undecaprenyl-diphospho-N-acetylmuramoyl-(N-acetylglucosamine)-L-ala-D-glu-meso-2,6-diaminopimeloyl-D-ala-D-ala [cytosol] => 2 H+ [cytosol] + 2 Undecaprenyl diphosphate [cytosol] + Two linked disacharide pentapeptide murein units (uncrosslinked, middle of chain) [periplasm] | several | - | (mrcA and murJ) or (mrcB and murJ) or (murJ and pbpC) | -
Murein crosslinking transpeptidase 1A:(A2pm->D-ala) (periplasm) | Two linked disacharide pentapeptide murein units (uncrosslinked, middle of chain) => D-Alanine + Two disacharide linked murein units, pentapeptide crosslinked tetrapeptide (A2pm->D-ala) (middle of chain) | periplasm | - | ftsI or mrdA or mrcB or mrcA | -
Murein D,D-carboxypeptidase (murein5px4p) (periplasm) | H2O + Two disacharide linked murein units, pentapeptide crosslinked tetrapeptide (A2pm->D-ala) (middle of chain) => D-Alanine + Two disacharide linked murein units, tetrapeptide corsslinked tetrapeptide (A2pm->D-ala) (middle of chain) | periplasm | 3.4.16.4 | dacA or dacB or dacC or dacD | -
Murein L,D-carboxypeptidase (murein5px4p) (periplasm) | H2O + Two disacharide linked murein units, pentapeptide crosslinked tetrapeptide (A2pm->D-ala) (middle of chain) => D-Alanyl-D-alanine + Two disacharide linked murein units, tripeptide crosslinked tetrapeptide (A2pm->D-ala) (middle of chain) | periplasm | 3.4.17.13 | - | -
Murein crosslinking transpeptidase 1B:(A2pm->A2pm) (periplasm) | Two linked disacharide pentapeptide murein units (uncrosslinked, middle of chain) => D-Alanyl-D-alanine + Two disacharide linked murein units, pentapeptide corsslinked tripeptide (A2pm->A2pm) (middle of chain) | periplasm | - | mrcB or mrcA | -
Murein L,D-carboxypeptidase (murein5px3p) (periplasm) | H2O + Two disacharide linked murein units, pentapeptide corsslinked tripeptide (A2pm->A2pm) (middle of chain) => D-Alanyl-D-alanine + Two disacharide linked murein units, tripeptide crosslinked tripeptide (A2pm->A2pm) (middle of chain) | periplasm | 3.4.17.13 | - | -
Murein D,D-carboxypeptidase (murein5p5p) (periplasm) | H2O + Two linked disacharide pentapeptide murein units (uncrosslinked, middle of chain) => D-Alanine + Two linked disacharide pentapeptide and tetrapeptide murein units (uncrosslinked, middle of chain) | periplasm | 3.4.16.4 | dacA or dacB or dacC or dacD | -
Murein D,D-carboxypeptidase (murein5p4p) (periplasm) | H2O + Two linked disacharide pentapeptide and tetrapeptide murein units (uncrosslinked, middle of chain) => D-Alanine + Two linked disacharide tetrapeptide murein units (uncrosslinked, middle of chain) | periplasm | 3.4.16.4 | dacA or dacB or dacC or dacD | -
Murein L,D-carboxypeptidase (murein4p4p) (periplasm) | H2O + Two linked disacharide tetrapeptide murein units (uncrosslinked, middle of chain) => D-Alanine + Two linked disacharide tetrapeptide and tripeptide murein units (uncrosslinked, middle of chain) | periplasm | 3.4.17.13 | - | -
Murein L,D-carboxypeptidase (murein4p3p) (periplasm) | H2O + Two linked disacharide tetrapeptide and tripeptide murein units (uncrosslinked, middle of chain) => D-Alanine + Two linked disacharide tripeptide murein units (uncrosslinked, middle of chain) | periplasm | 3.4.17.13 | - | -
Murein L,D-carboxypeptidase (murein5p5p) (periplasm) | H2O + Two linked disacharide pentapeptide murein units (uncrosslinked, middle of chain) => D-Alanyl-D-alanine + Two linked disacharide pentapeptide and tripeptide murein units (uncrosslinked, middle of chain) | periplasm | 3.4.17.13 | - | -
Murein D,D-carboxypeptidase (murein5p3p) (periplasm) | H2O + Two linked disacharide pentapeptide and tripeptide murein units (uncrosslinked, middle of chain) => D-Alanine + Two linked disacharide tetrapeptide and tripeptide murein units (uncrosslinked, middle of chain) | periplasm | 3.4.16.4 | dacA or dacB or dacC or dacD | -
Murein polymerizing transglycosylase 2 (three linked units) | Undecaprenyl-diphospho-N-acetylmuramoyl-(N-acetylglucosamine)-L-ala-D-glu-meso-2,6-diaminopimeloyl-D-ala-D-ala [cytosol] + Two linked disacharide pentapeptide murein units (uncrosslinked, middle of chain) [periplasm] => H+ [cytosol] + Undecaprenyl diphosphate [cytosol] + Three linked disacharide pentapeptide murein units (uncrosslinked, middle of chain) [periplasm] | several | - | (mrcA and murJ) or (mrcB and murJ) or (murJ and pbpC) | -
Murein crosslinking transpeptidase 1A:(A2pm->D-ala) (periplasm) | Three linked disacharide pentapeptide murein units (uncrosslinked, middle of chain) => 2 D-Alanine + Three disacharide linked murein units (pentapeptide crosslinked tetrapeptide (A2pm->D-ala) tetrapeptide corsslinked tetrapeptide (A2pm->D-ala)) (middle of chain) | periplasm | - | ftsI or mrdA or mrcA or mrcB | -
Murein D,D-carboxypeptidase (murein5px4px4p) (periplasm) | H2O + Three disacharide linked murein units (pentapeptide crosslinked tetrapeptide (A2pm->D-ala) tetrapeptide corsslinked tetrapeptide (A2pm->D-ala)) (middle of chain) => D-Alanine + Three disacharide linked murein units (tetrapeptide crosslinked tetrapeptide (A2pm->D-ala) & tetrapeptide corsslinked tetrapeptide (A2pm->D-ala)) (middle of chain) | periplasm | 3.4.16.4 | dacA or dacB or dacC or dacD | -

Genes: ftsI, mrdA, mrcB, mrcA, dacA, dacB, dacC, dacD, murJ, pbpC